MCF-7 (SysBioChalmers/EnzymeConstrained_humanModels): Vitamin B12 metabolism
Organism: Homo sapiens
5 reactions and 2 genes.

1. HMR_8613
   2 aquacob(III)alamin + H+ + NADH → 2 cob(II)alamin + 2 H2O + NAD+  (cytosol)

2. (arm)
   ATP + cob(II)alamin + H+ → pmet_HMR_8615  (mitochondria)
   Genes: MMAB or ENSG00000151611

3. (arm)
   ATP [mitochondria] + cob(I)alamin [mitochondria] + H+ [cytosol] → pmet_HMR_8616 [mitochondria]
   Genes: MMAB or ENSG00000151611

4. (reversible) (arm)
   cob(I)alamin + triphosphate → pmet_HMR_8615_REV  (mitochondria)
   Genes: MMAB or ENSG00000151611

5. (reversible) (arm)
   cobamide-coenzyme + triphosphate → pmet_HMR_8616_REV  (mitochondria)
   Genes: MMAB or ENSG00000151611